glycaerobicNH4 (SBRG/MetPath): Transport, Outer Membrane Porin (part 1 of 2)
Organism: Escherichia coli str. K-12 substr. MG1655
270 reactions and 7 genes.

reaction | equation | compartment | EC | gene rule | PMID
(R)-Propane-1,2-diol transport via diffusion (extracellular to periplasm) | (R)-Propane-1,2-diol [extracellular space] <=> (R)-Propane-1,2-diol [periplasm] | several | - | phoE [b0241] or ompF [b0929] or ompN [b1377] or ompC [b2215] | -
(S)-Propane-1,2-diol transport via diffusion (extracellular to periplasm) | (S)-Propane-1,2-diol [extracellular space] <=> (S)-Propane-1,2-diol [periplasm] | several | - | phoE [b0241] or ompF [b0929] or ompN [b1377] or ompC [b2215] | -
23cAMP transport via diffusion (extracellular to periplasm) | 2',3'-Cyclic AMP [extracellular space] <=> 2',3'-Cyclic AMP [periplasm] | several | - | phoE [b0241] or ompF [b0929] or ompN [b1377] or ompC [b2215] | -
23cCMP transport via diffusion (extracellular to periplasm) | 2',3'-Cyclic CMP [extracellular space] <=> 2',3'-Cyclic CMP [periplasm] | several | - | phoE [b0241] or ompF [b0929] or ompN [b1377] or ompC [b2215] | -
23cGMP transport via diffusion (extracellular to periplasm) | 2',3'-Cyclic GMP [extracellular space] <=> 2',3'-Cyclic GMP [periplasm] | several | - | phoE [b0241] or ompF [b0929] or ompN [b1377] or ompC [b2215] | -
23cUMP transport via diffusion (extracellular to periplasm) | 2',3'-Cyclic UMP [extracellular space] <=> 2',3'-Cyclic UMP [periplasm] | several | - | phoE [b0241] or ompF [b0929] or ompN [b1377] or ompC [b2215] | -
2,3-diaminopropionate transport via diffusion | 2,3-diaminopropionate [extracellular space] <=> 2,3-diaminopropionate [periplasm] | several | - | phoE [b0241] or ompF [b0929] or ompN [b1377] or ompC [b2215] | -
Meso-2,6-Diaminoheptanedioate transport via diffusion (extracellular to periplasm) | Meso-2,6-Diaminoheptanedioate [extracellular space] <=> Meso-2,6-Diaminoheptanedioate [periplasm] | several | - | phoE [b0241] or ompF [b0929] or ompN [b1377] or ompC [b2215] | -
Dihydroxyphenylacetaldehyde transport via diffusion (extracellular to periplasm) | 3,4-Dihydroxyphenylacetaldehyde [extracellular space] <=> 3,4-Dihydroxyphenylacetaldehyde [periplasm] | several | - | phoE [b0241] or ompF [b0929] or ompN [b1377] or ompC [b2215] | -
3AMP transport via diffusion (extracellular to periplasm) | 3'-AMP [extracellular space] <=> 3'-AMP [periplasm] | several | - | phoE [b0241] or ompF [b0929] or ompN [b1377] or ompC [b2215] | -
3CMP transport via diffusion (extracellular to periplasm) | 3'-cmp [extracellular space] <=> 3'-cmp [periplasm] | several | - | phoE [b0241] or ompF [b0929] or ompN [b1377] or ompC [b2215] | -
3GMP transport via diffusion (extracellular to periplasm) | 3'-GMP [extracellular space] <=> 3'-GMP [periplasm] | several | - | ompF [b0929] or ompN [b1377] or ompC [b2215] or phoE [b0241] | -
3-hydroxypropionate transport via diffusion (extracellular to periplasm) | 3-Hydroxypropanoate [extracellular space] <=> 3-Hydroxypropanoate [periplasm] | several | - | ompN [b1377] or ompF [b0929] or ompC [b2215] or phoE [b0241] | -
LalaDgluMdap (tripeptide) transport via diffusion (extracellular to periplasm) | L-alanine-D-glutamate-meso-2,6-diaminoheptanedioate [extracellular space] <=> L-alanine-D-glutamate-meso-2,6-diaminoheptanedioate [periplasm] | several | - | phoE [b0241] or ompF [b0929] or ompN [b1377] or ompC [b2215] | -
3UMP transport via diffusion (extracellular to periplasm) | 3'-UMP [extracellular space] <=> 3'-UMP [periplasm] | several | - | phoE [b0241] or ompF [b0929] or ompN [b1377] or ompC [b2215] | -
4-hydroxyphenylacetaldehyde transport via diffusion (extracellular to periplasm) | 4-Hydroxyphenylacetaldehyde [extracellular space] <=> 4-Hydroxyphenylacetaldehyde [periplasm] | several | - | phoE [b0241] or ompF [b0929] or ompN [b1377] or ompC [b2215] | -
LalaDgluMdapDala (pentapeptide) transport via diffusion (extracellular to periplasm) | L-alanine-D-glutamate-meso-2,6-diaminoheptanedioate-D-alanine [extracellular space] <=> L-alanine-D-glutamate-meso-2,6-diaminoheptanedioate-D-alanine [periplasm] | several | - | phoE [b0241] or ompF [b0929] or ompN [b1377] or ompC [b2215] | -
5-Dehydro-D-gluconate transport via diffusion (extracellular to periplasm) | 5-Dehydro-D-gluconate [extracellular space] <=> 5-Dehydro-D-gluconate [periplasm] | several | - | phoE [b0241] or ompF [b0929] or ompC [b2215] or ompN [b1377] | -
5-Methylthio-D-ribose transport via proton diffusion (extracellular to periplasm) | 5-Methylthio-D-ribose [extracellular space] <=> 5-Methylthio-D-ribose [periplasm] | several | - | ompN [b1377] or ompF [b0929] or ompC [b2215] or phoE [b0241] | -
4-aminobutyrate transport via diffusion (extracellular to periplasm) | 4-Aminobutanoate [extracellular space] <=> 4-Aminobutanoate [periplasm] | several | - | phoE [b0241] or ompF [b0929] or ompN [b1377] or ompC [b2215] | -
Acetoacetate transport via diffusion (extracellular to periplasm) | Acetoacetate [extracellular space] <=> Acetoacetate [periplasm] | several | - | phoE [b0241] or ompF [b0929] or ompN [b1377] or ompC [b2215] | -
Acetaldehyde transport via diffusion (extracellular to periplasm) | Acetaldehyde [extracellular space] <=> Acetaldehyde [periplasm] | several | - | phoE [b0241] or ompF [b0929] or ompN [b1377] or ompC [b2215] | -
N-acetyl-D-galactosamine 1-phosphate transport via diffusion (extracellular to periplasm) | N-Acetyl-D-galactosamine 1-phosphate [extracellular space] <=> N-Acetyl-D-galactosamine 1-phosphate [periplasm] | several | - | phoE [b0241] or ompF [b0929] or ompN [b1377] or ompC [b2215] | -
N-acetyl-D-galactosamine transport via diffusion (extracellular to periplasm) | N-Acetyl-D-galactosamine [extracellular space] <=> N-Acetyl-D-galactosamine [periplasm] | several | - | phoE [b0241] or ompF [b0929] or ompN [b1377] or ompC [b2215] | -
N-acetyl-D-glucosamine 1-phosphate transport via diffusion (extracellular to periplasm) | N-Acetyl-D-glucosamine 1-phosphate [extracellular space] <=> N-Acetyl-D-glucosamine 1-phosphate [periplasm] | several | - | phoE [b0241] or ompF [b0929] or ompN [b1377] or ompC [b2215] | -
N-Acetyl-D-glucosamine transport via diffusion (extracellular to periplasm) | N-Acetyl-D-glucosamine [extracellular space] <=> N-Acetyl-D-glucosamine [periplasm] | several | - | phoE [b0241] or ompF [b0929] or ompN [b1377] or ompC [b2215] | -
N-acetyl-D-mannosamine transport via diffusion (extracellular to periplasm) | N-Acetyl-D-mannosamine [extracellular space] <=> N-Acetyl-D-mannosamine [periplasm] | several | - | phoE [b0241] or ompF [b0929] or ompN [b1377] or ompC [b2215] | -
N-acetylmuramate transport via diffusion (extracellular to periplasm) | N-Acetylmuramate [extracellular space] => N-Acetylmuramate [periplasm] | several | - | phoE [b0241] or ompF [b0929] or ompN [b1377] or ompC [b2215] | -
O-Acetyl-L-serine transport via diffusion (extracellular to periplasm) | O-Acetyl-L-serine [extracellular space] <=> O-Acetyl-L-serine [periplasm] | several | - | ompN [b1377] or ompC [b2215] or phoE [b0241] or ompF [b0929] | -
Acetate transport via diffusion (extracellular to periplasm) | Acetate [extracellular space] <=> Acetate [periplasm] | several | - | phoE [b0241] or ompF [b0929] or ompN [b1377] or ompC [b2215] | -
Adenine transport via diffusion (extracellular to periplasm) | Adenine [extracellular space] <=> Adenine [periplasm] | several | - | phoE [b0241] or ompF [b0929] or ompN [b1377] or ompC [b2215] | -
Agmatine transport via diffusion (extracellular to periplasm) | Agmatine [extracellular space] <=> Agmatine [periplasm] | several | - | phoE [b0241] or ompF [b0929] or ompN [b1377] or ompC [b2215] | -
Alpha-ketoglutarate transport via diffusion (extracellular to periplasm) | 2-Oxoglutarate [extracellular space] <=> 2-Oxoglutarate [periplasm] | several | - | phoE [b0241] or ompF [b0929] or ompN [b1377] or ompC [b2215] | -
D-alanyl-D-alanine (DalaDala) transport via diffusion (extracellular to periplasm) | D-Alanyl-D-alanine [extracellular space] <=> D-Alanyl-D-alanine [periplasm] | several | - | phoE [b0241] or ompF [b0929] or ompN [b1377] or ompC [b2215] | -
L-alanine transport via diffusion (extracellular to periplasm) | L-Alanine [extracellular space] <=> L-Alanine [periplasm] | several | - | phoE [b0241] or ompF [b0929] or ompN [b1377] or ompC [b2215] | -
Allantoin transport via diffusion (extracellular to periplasm) | Allantoin [extracellular space] <=> Allantoin [periplasm] | several | - | phoE [b0241] or ompF [b0929] or ompN [b1377] or ompC [b2215] | -
Allose transport via diffusion (extracellular to periplasm) | D-Allose [extracellular space] <=> D-Allose [periplasm] | several | - | phoE [b0241] or ompF [b0929] or ompN [b1377] or ompC [b2215] | -
AMP transport via diffusion (extracellular to periplasm) | AMP [extracellular space] <=> AMP [periplasm] | several | - | ompC [b2215] or ompF [b0929] or ompN [b1377] or phoE [b0241] | -
GlcNAc-anhMurNAc transport via diffusion (extracellular to periplasm) | N-Acetyl-D-glucosamine(anhydrous)N-Acetylmuramic acid [extracellular space] <=> N-Acetyl-D-glucosamine(anhydrous)N-Acetylmuramic acid [periplasm] | several | - | phoE [b0241] or ompF [b0929] or ompN [b1377] or ompC [b2215] | -
Arbutin transport via diffusion (extracellular to periplasm) | Arbutin [extracellular space] => Arbutin [periplasm] | several | - | ompC [b2215] or ompN [b1377] or phoE [b0241] or ompF [b0929] | -
L-arabinose transport via diffusion (extracellular to periplasm) | L-Arabinose [extracellular space] <=> L-Arabinose [periplasm] | several | - | phoE [b0241] or ompF [b0929] or ompN [b1377] or ompC [b2215] | -
L-arginine transport via diffusion (extracellular to periplasm) | L-Arginine [extracellular space] <=> L-Arginine [periplasm] | several | - | phoE [b0241] or ompF [b0929] or ompN [b1377] or ompC [b2215] | -
L-ascorbate transport via diffusion (extracellular to periplasm) | L-Ascorbate [extracellular space] <=> L-Ascorbate [periplasm] | several | - | phoE [b0241] or ompF [b0929] or ompN [b1377] or ompC [b2215] | -
L-asparagine transport via diffusion (extracellular to periplasm) | L-Asparagine [extracellular space] <=> L-Asparagine [periplasm] | several | - | phoE [b0241] or ompF [b0929] or ompN [b1377] or ompC [b2215] | -
Arsenite transport via diffusion (extracellular to periplasm) | Arsenite [extracellular space] <=> Arsenite [periplasm] | several | - | phoE [b0241] or ompF [b0929] or ompN [b1377] or ompC [b2215] | -
L-aspartate transport via diffusion (extracellular to periplasm) | L-Aspartate [extracellular space] <=> L-Aspartate [periplasm] | several | - | phoE [b0241] or ompF [b0929] or ompN [b1377] or ompC [b2215] | -
Beta-alanine transport via diffusion (extracellular to periplasm) | Beta-Alanine [extracellular space] <=> Beta-Alanine [periplasm] | several | - | phoE [b0241] or ompF [b0929] or ompN [b1377] or ompC [b2215] | -
Biotin transport via diffusion (extracellular to periplasm) | Biotin [extracellular space] <=> Biotin [periplasm] | several | - | ompC [b2215] or ompN [b1377] or phoE [b0241] or ompF [b0929] | -
Butanesulfonate transport via diffusion (extracellular to periplasm) | Butanesulfonate [extracellular space] <=> Butanesulfonate [periplasm] | several | - | phoE [b0241] or ompF [b0929] or ompN [b1377] or ompC [b2215] | -
Butyrate transport via diffusion (extracellular to periplasm) | Butyrate (n-C4:0) [extracellular space] <=> Butyrate (n-C4:0) [periplasm] | several | - | phoE [b0241] or ompF [b0929] or ompN [b1377] or ompC [b2215] | -
Calcium (Ca+2) transport via diffusion (extracellular to periplasm) | Calcium [extracellular space] <=> Calcium [periplasm] | several | 3.6.3.8 | phoE [b0241] or ompF [b0929] or ompN [b1377] or ompC [b2215] | -
Cadmium (Cd+2) transport via diffusion (extracellular to periplasm) | Cadmium [extracellular space] <=> Cadmium [periplasm] | several | - | phoE [b0241] or ompF [b0929] or ompN [b1377] or ompC [b2215] | -
L-Cysteinylglycine transport via diffusion (extracellular to periplasm) | Cys-Gly [extracellular space] <=> Cys-Gly [periplasm] | several | - | phoE [b0241] or ompF [b0929] or ompN [b1377] or ompC [b2215] | -
Choline transport via diffusion (extracellular to periplasm) | Choline [extracellular space] <=> Choline [periplasm] | several | - | phoE [b0241] or ompF [b0929] or ompN [b1377] or ompC [b2215] | -
Chitobiose transport via diffusion (extracellular to periplasm) | N,N'-diacetylchitobiose [extracellular space] <=> N,N'-diacetylchitobiose [periplasm] | several | - | ompC [b2215] or ompF [b0929] or ompN [b1377] or phoE [b0241] | -
Citrate transport via diffusion (extracellular to periplasm) | Citrate [extracellular space] <=> Citrate [periplasm] | several | - | phoE [b0241] or ompF [b0929] or ompN [b1377] or ompC [b2215] | -
Chloride (Cl-1) transport via diffusion (extracellular to periplasm) | Chloride [extracellular space] <=> Chloride [periplasm] | several | - | phoE [b0241] or ompF [b0929] or ompN [b1377] or ompC [b2215] | -
CMP transport via diffusion (extracellular to periplasm) | CMP [extracellular space] <=> CMP [periplasm] | several | - | phoE [b0241] or ompF [b0929] or ompN [b1377] or ompC [b2215] | -
Chloramphenicol transport via diffusion (extracellular to periplasm) | Chloramphenicol [extracellular space] <=> Chloramphenicol [periplasm] | several | - | ompN [b1377] or ompC [b2215] or ompF [b0929] or phoE [b0241] | -
CO2 transport via diffusion (extracellular to periplasm) | CO2 [extracellular space] <=> CO2 [periplasm] | several | - | phoE [b0241] or ompF [b0929] or ompN [b1377] or ompC [b2215] | -
Cobalt (Co+2) transport via diffusion (extracellular to periplasm) | Co2+ [extracellular space] <=> Co2+ [periplasm] | several | - | phoE [b0241] or ompF [b0929] or ompN [b1377] or ompC [b2215] | -
D-carnitine transport via diffusion (extracellular to periplasm) | D-Carnitine [extracellular space] <=> D-Carnitine [periplasm] | several | - | ompN [b1377] or ompC [b2215] or ompF [b0929] or phoE [b0241] | -
L-carnitine transport via diffusion (extracellular to periplasm) | L-Carnitine [extracellular space] <=> L-Carnitine [periplasm] | several | - | phoE [b0241] or ompF [b0929] or ompN [b1377] or ompC [b2215] | -
Cytosine transport via diffusion (extracellular to periplasm) | Cytosine [extracellular space] <=> Cytosine [periplasm] | several | - | phoE [b0241] or ompF [b0929] or ompN [b1377] or ompC [b2215] | -
Copper (Cu+2) transport via diffusion (extracellular to periplasm) | Cu2+ [extracellular space] <=> Cu2+ [periplasm] | several | - | ompC [b2215] or phoE [b0241] or ompF [b0929] or ompN [b1377] | -
Copper (Cu+1) transport via diffusion (extracellular to periplasm) | Cu+ [extracellular space] <=> Cu+ [periplasm] | several | - | phoE [b0241] or ompF [b0929] or ompN [b1377] or ompC [b2215] | -
Cyanide transport via diffusion (extracellular to periplasm) | Hydrogen cyanide [extracellular space] <=> Hydrogen cyanide [periplasm] | several | - | phoE [b0241] or ompF [b0929] or ompN [b1377] or ompC [b2215] | -
Cyanate transport via diffusion (extracellular to periplasm) | Cyanate [extracellular space] <=> Cyanate [periplasm] | several | - | phoE [b0241] or ompF [b0929] or ompN [b1377] or ompC [b2215] | -
D-cysteine transport via diffusion (extracellular to periplasm) | D-Cysteine [extracellular space] <=> D-Cysteine [periplasm] | several | - | phoE [b0241] or ompF [b0929] or ompN [b1377] or ompC [b2215] | -
L-cysteine transport via diffusion (extracellular to periplasm) | L-Cysteine [extracellular space] <=> L-Cysteine [periplasm] | several | - | phoE [b0241] or ompF [b0929] or ompN [b1377] or ompC [b2215] | -
Cytidine transport via diffusion (extracellular to periplasm) | Cytidine [extracellular space] <=> Cytidine [periplasm] | several | - | phoE [b0241] or ompF [b0929] or ompN [b1377] or ompC [b2215] | -
D-lactate transport via diffusion (extracellular to periplasm) | D-Lactate [extracellular space] <=> D-Lactate [periplasm] | several | - | phoE [b0241] or ompF [b0929] or ompN [b1377] or ompC [b2215] | -
D-Alanine transport via diffusion (extracellular to periplasm) | D-Alanine [extracellular space] <=> D-Alanine [periplasm] | several | - | phoE [b0241] or ompF [b0929] or ompN [b1377] or ompC [b2215] | -
DAMP transport via diffusion (extracellular to periplasm) | DAMP [extracellular space] <=> DAMP [periplasm] | several | - | phoE [b0241] or ompF [b0929] or ompN [b1377] or ompC [b2215] | -
1,5-Diaminopentane transport via diffusion (extracellular to periplasm) | 1,5-Diaminopentane [extracellular space] <=> 1,5-Diaminopentane [periplasm] | several | - | phoE [b0241] or ompF [b0929] or ompN [b1377] or ompC [b2215] | -
Decanoate transport via diffusion (extracellular to periplasm) | Decanoate (n-C10:0) [extracellular space] <=> Decanoate (n-C10:0) [periplasm] | several | - | phoE [b0241] or ompF [b0929] or ompN [b1377] or ompC [b2215] | -
DCMP transport via diffusion (extracellular to periplasm) | DCMP [extracellular space] <=> DCMP [periplasm] | several | - | phoE [b0241] or ompF [b0929] or ompN [b1377] or ompC [b2215] | -
2-dehydro-3-deoxy-D-gluconate transport via diffusion (extracellular to periplasm) | 2-Dehydro-3-deoxy-D-gluconate [extracellular space] <=> 2-Dehydro-3-deoxy-D-gluconate [periplasm] | several | - | ompF [b0929] or ompN [b1377] or ompC [b2215] or phoE [b0241] | -
DGMP transport via diffusion (extracellular to periplasm) | DGMP [extracellular space] <=> DGMP [periplasm] | several | - | phoE [b0241] or ompF [b0929] or ompN [b1377] or ompC [b2215] | -
Deoxyguanosine transport via diffusion (extracellular to periplasm) | Deoxyguanosine [extracellular space] <=> Deoxyguanosine [periplasm] | several | - | phoE [b0241] or ompF [b0929] or ompN [b1377] or ompC [b2215] | -
Dihydroxyacetone transport via diffusion (extracellular to periplasm) | Dihydroxyacetone [extracellular space] <=> Dihydroxyacetone [periplasm] | several | - | phoE [b0241] or ompF [b0929] or ompN [b1377] or ompC [b2215] | -
DIMP transport via diffusion (extracellular to periplasm) | DIMP [extracellular space] <=> DIMP [periplasm] | several | - | phoE [b0241] or ompF [b0929] or ompN [b1377] or ompC [b2215] | -
Deoxyinosine transport via diffusion (extracellular to periplasm) | Deoxyinosine [extracellular space] <=> Deoxyinosine [periplasm] | several | - | phoE [b0241] or ompF [b0929] or ompN [b1377] or ompC [b2215] | -
Dimethyl sulfoxide transport via diffusion (extracellular to periplasm) | Dimethyl sulfoxide [extracellular space] <=> Dimethyl sulfoxide [periplasm] | several | - | phoE [b0241] or ompF [b0929] or ompN [b1377] or ompC [b2215] | -
Dimethyl sulfide transport via diffusion (extracellular to periplasm) | Dimethyl sulfide [extracellular space] <=> Dimethyl sulfide [periplasm] | several | - | phoE [b0241] or ompF [b0929] or ompN [b1377] or ompC [b2215] | -
Dopamine transport via diffusion (extracellular to periplasm) | Dopamine [extracellular space] <=> Dopamine [periplasm] | several | - | phoE [b0241] or ompF [b0929] or ompN [b1377] or ompC [b2215] | -
Doxorubicin transport via diffusion (extracellular to periplasm) | Doxorubicin [extracellular space] <=> Doxorubicin [periplasm] | several | - | ompN [b1377] or ompC [b2215] or ompF [b0929] or phoE [b0241] | -
D-serine transport via diffusion (extracellular to periplasm) | D-Serine [extracellular space] <=> D-Serine [periplasm] | several | - | phoE [b0241] or ompF [b0929] or ompN [b1377] or ompC [b2215] | -
DTMP transport via diffusion (extracellular to periplasm) | DTMP [extracellular space] <=> DTMP [periplasm] | several | - | phoE [b0241] or ompF [b0929] or ompN [b1377] or ompC [b2215] | -
DUMP transport via diffusion (extracellular to periplasm) | DUMP [extracellular space] <=> DUMP [periplasm] | several | - | phoE [b0241] or ompF [b0929] or ompN [b1377] or ompC [b2215] | -
Ethanolamine transport via diffusion (extracellular) | Ethanolamine [extracellular space] <=> Ethanolamine [periplasm] | several | - | phoE [b0241] or ompF [b0929] or ompN [b1377] or ompC [b2215] | -
Ethanesulfonate transport via diffusion (extracellular to periplasm) | Ethanesulfonate [extracellular space] <=> Ethanesulfonate [periplasm] | several | - | phoE [b0241] or ompF [b0929] or ompN [b1377] or ompC [b2215] | -
Ethanol transport via diffusion (extracellular to periplasm) | Ethanol [extracellular space] <=> Ethanol [periplasm] | several | - | phoE [b0241] or ompF [b0929] or ompN [b1377] or ompC [b2215] | -
Fructose 6-phosphate transport via diffusion (extracellular to periplasm) | D-Fructose 6-phosphate [extracellular space] <=> D-Fructose 6-phosphate [periplasm] | several | - | phoE [b0241] or ompF [b0929] or ompN [b1377] or ompC [b2215] | -
Formaldehyde transport via diffusion (extracellular to periplasm) | Formaldehyde [extracellular space] <=> Formaldehyde [periplasm] | several | - | phoE [b0241] or ompF [b0929] or ompN [b1377] or ompC [b2215] | -
Iron (II) transport via diffusion (extracellular to periplasm) | Fe2+ [extracellular space] <=> Fe2+ [periplasm] | several | - | phoE [b0241] or ompF [b0929] or ompN [b1377] or ompC [b2215] | -
Iron (III) transport via diffusion (extracellular to periplasm) | Fe3+ [extracellular space] <=> Fe3+ [periplasm] | several | - | phoE [b0241] or ompF [b0929] or ompN [b1377] or ompC [b2215] | -
Formate transport via diffusion (extracellular to periplasm) | Formate [extracellular space] <=> Formate [periplasm] | several | - | phoE [b0241] or ompF [b0929] or ompN [b1377] or ompC [b2215] | -
Fructoselysine transporter via diffusion (extracellular) | Fructoselysine [extracellular space] <=> Fructoselysine [periplasm] | several | - | phoE [b0241] or ompF [b0929] or ompN [b1377] or ompC [b2215] | -
D-fructuronate transport via diffusion (extracellular) | D-Fructuronate [extracellular space] <=> D-Fructuronate [periplasm] | several | - | phoE [b0241] or ompF [b0929] or ompN [b1377] or ompC [b2215] | -
D-fructose transport via diffusion (extracellular to periplasm) | D-Fructose [extracellular space] <=> D-Fructose [periplasm] | several | - | phoE [b0241] or ompF [b0929] or ompN [b1377] or ompC [b2215] | -
L-fucose transport via diffusion (extracellular to periplasm) | L-Fucose [extracellular space] <=> L-Fucose [periplasm] | several | - | phoE [b0241] or ompF [b0929] or ompN [b1377] or ompC [b2215] | -
Fumarate transport via diffusion (extracellular to periplasm) | Fumarate [extracellular space] <=> Fumarate [periplasm] | several | - | phoE [b0241] or ompF [b0929] or ompN [b1377] or ompC [b2215] | -
Fusidic acid transport via diffusion (extracellular to periplasm) | Fusidic acid [extracellular space] <=> Fusidic acid [periplasm] | several | - | ompN [b1377] or ompC [b2215] or ompF [b0929] or phoE [b0241] | -
D-glucose 1-phosphate transport via diffusion | D-Glucose 1-phosphate [extracellular space] <=> D-Glucose 1-phosphate [periplasm] | several | - | phoE [b0241] or ompF [b0929] or ompN [b1377] or ompC [b2215] | -
Glycero-3-phosphocholine transport via diffusion (extracellular to periplasm) | Sn-Glycero-3-phosphocholine [extracellular space] <=> Sn-Glycero-3-phosphocholine [periplasm] | several | - | phoE [b0241] or ompF [b0929] or ompN [b1377] or ompC [b2215] | -
Glycero-3-phosphoethanolamine transport via diffusion (extracellular to periplasm) | Sn-Glycero-3-phosphoethanolamine [extracellular space] <=> Sn-Glycero-3-phosphoethanolamine [periplasm] | several | - | ompF [b0929] or ompN [b1377] or ompC [b2215] or phoE [b0241] | -
Glycerophoglycerol transport via diffusion (extracellular to periplasm) | Glycerophosphoglycerol [extracellular space] <=> Glycerophosphoglycerol [periplasm] | several | - | phoE [b0241] or ompF [b0929] or ompN [b1377] or ompC [b2215] | -
Glycero-3-phospho-1-inositol transport via diffusion (extracellular to periplasm) | Sn-Glycero-3-phospho-1-inositol [extracellular space] <=> Sn-Glycero-3-phospho-1-inositol [periplasm] | several | - | phoE [b0241] or ompF [b0929] or ompN [b1377] or ompC [b2215] | -
Glycerophosphserine transport via diffusion (extracellular to periplasm) | Glycerophosphoserine [extracellular space] <=> Glycerophosphoserine [periplasm] | several | - | phoE [b0241] or ompF [b0929] or ompN [b1377] or ompC [b2215] | -
Glucose 6-phosphate transport via diffusion (extracellular to periplasm) | D-Glucose 6-phosphate [extracellular space] <=> D-Glucose 6-phosphate [periplasm] | several | - | phoE [b0241] or ompF [b0929] or ompN [b1377] or ompC [b2215] | -
D-galactose 1-phosphate transport via diffusion (extracellular to periplasm) | Alpha-D-Galactose 1-phosphate [extracellular space] <=> Alpha-D-Galactose 1-phosphate [periplasm] | several | - | phoE [b0241] or ompF [b0929] or ompN [b1377] or ompC [b2215] | -
Beta D-galactose transport via diffusion (extracellular to periplasm) | Beta D-Galactose [extracellular space] <=> Beta D-Galactose [periplasm] | several | - | phoE [b0241] or ompF [b0929] or ompN [b1377] or ompC [b2215] | -
L-galactonate transport via diffusion (extracellular to periplasm) | L-Galactonate [extracellular space] <=> L-Galactonate [periplasm] | several | - | ompC [b2215] or ompN [b1377] or ompF [b0929] or phoE [b0241] | -
D-galactonate transport via diffusion (extracellular to periplasm) | D-Galactonate [extracellular space] <=> D-Galactonate [periplasm] | several | - | phoE [b0241] or ompF [b0929] or ompN [b1377] or ompC [b2215] | -
D-galactarte transport via diffusion (extracellular to periplasm) | D-Galactarate [extracellular space] <=> D-Galactarate [periplasm] | several | - | phoE [b0241] or ompF [b0929] or ompN [b1377] or ompC [b2215] | -
Galactitol transport via diffusion (extracellular to periplasm) | Galactitol [extracellular space] <=> Galactitol [periplasm] | several | - | phoE [b0241] or ompF [b0929] or ompN [b1377] or ompC [b2215] | -
D-galacturonate transport via diffusion (extracellular to periplasm) | D-Galacturonate [extracellular space] <=> D-Galacturonate [periplasm] | several | - | phoE [b0241] or ompF [b0929] or ompN [b1377] or ompC [b2215] | -
D-galactose transport via diffusion (extracellular to periplasm) | D-Galactose [extracellular space] <=> D-Galactose [periplasm] | several | - | phoE [b0241] or ompF [b0929] or ompN [b1377] or ompC [b2215] | -
D-glucosamine 6-phosphate transport via diffusion (extracellular to periplasm) | D-Glucosamine 6-phosphate [extracellular space] <=> D-Glucosamine 6-phosphate [periplasm] | several | - | phoE [b0241] or ompF [b0929] or ompN [b1377] or ompC [b2215] | -
D-glucosamine transport via diffusion (extracellular to periplasm) | D-Glucosamine [extracellular space] <=> D-Glucosamine [periplasm] | several | - | phoE [b0241] or ompF [b0929] or ompN [b1377] or ompC [b2215] | -
Gamma-butyrobetaine transport via diffusion (extracellular to periplasm) | Gamma-butyrobetaine [extracellular space] <=> Gamma-butyrobetaine [periplasm] | several | - | phoE [b0241] or ompF [b0929] or ompN [b1377] or ompC [b2215] | -
GDP transport via diffusion (extracellular to periplasm) | GDP [extracellular space] <=> GDP [periplasm] | several | - | ompN [b1377] or ompC [b2215] or ompF [b0929] or phoE [b0241] | -
D-gluconate transport via diffusion (extracellular to periplasm) | D-Gluconate [extracellular space] <=> D-Gluconate [periplasm] | several | - | phoE [b0241] or ompF [b0929] or ompN [b1377] or ompC [b2215] | -
D-glucarate transport via diffusion (extracellular to periplasm) | D-Glucarate [extracellular space] <=> D-Glucarate [periplasm] | several | - | phoE [b0241] or ompF [b0929] or ompN [b1377] or ompC [b2215] | -
D-glucuronate 1-phosphate transport via diffusion (extracellular to periplasm) | D-Glucuronate 1-phosphate [extracellular space] <=> D-Glucuronate 1-phosphate [periplasm] | several | - | phoE [b0241] or ompF [b0929] or ompN [b1377] or ompC [b2215] | -
D-glucuronat transport via diffusion (extracellular to periplasm) | D-Glucuronate [extracellular space] <=> D-Glucuronate [periplasm] | several | - | phoE [b0241] or ompF [b0929] or ompN [b1377] or ompC [b2215] | -
Glucose transport via diffusion (extracellular to periplasm) | D-Glucose [extracellular space] <=> D-Glucose [periplasm] | several | - | phoE [b0241] or ompF [b0929] or ompN [b1377] or ompC [b2215] | -
L-glutamine transport via diffusion (extracellular to periplasm) | L-Glutamine [extracellular space] <=> L-Glutamine [periplasm] | several | - | phoE [b0241] or ompF [b0929] or ompN [b1377] or ompC [b2215] | -
L-glutamate transport via diffusion (extracellular to periplasm) | L-Glutamate [extracellular space] <=> L-Glutamate [periplasm] | several | - | phoE [b0241] or ompF [b0929] or ompN [b1377] or ompC [b2215] | -
Glyceraldehyde transport via diffusion (extracellular to periplasm) | D-Glyceraldehyde [extracellular space] <=> D-Glyceraldehyde [periplasm] | several | - | phoE [b0241] or ompF [b0929] or ompN [b1377] or ompC [b2215] | -
Glycine betaine transport via diffusion (extracellular to periplasm) | Glycine betaine [extracellular space] <=> Glycine betaine [periplasm] | several | - | phoE [b0241] or ompF [b0929] or ompN [b1377] or ompC [b2215] | -
Glycerol-2-phosphate transport via diffusion (extracellular to periplasm) | Glycerol 2-phosphate [extracellular space] <=> Glycerol 2-phosphate [periplasm] | several | - | ompC [b2215] or phoE [b0241] or ompF [b0929] or ompN [b1377] | -